KBase model GCF_000025565.1: Pentose phosphate pathway
Organism: Enterobacter cloacae subsp. cloacae ATCC 13047
18 reactions and 26 genes.
The model file names no subsystems; reactions are grouped by the subsystem or pathway that their identifiers have in BiGG, VMH, KEGG or MetaCyc, so a group may be only a fragment of its pathway.

1. ATP:D-ribose 5-phosphotransferase (rxn00772_c0), EC 2.7.1.15
   ATP + D-Ribose ⇌ ADP + H+ + ribose-5-phosphate  (cytosol)
   Genes: ECL_05129
   KEGG R01051

2. D-ribose-5-phosphate aldose-ketose-isomerase (rxn00777_c0), EC 5.3.1.6
   ribose-5-phosphate ⇌ D-Ribulose5-phosphate  (cytosol)
   Genes: ECL_04240
   KEGG R01056

3. D-Ribulose-5-phosphate 3-epimerase (rxn01116_c0), EC 5.1.3.1
   D-Ribulose5-phosphate ⇌ D-Xylulose5-phosphate  (cytosol)
   Genes: ECL_04748
   KEGG R01529

4. Sedoheptulose-7-phosphate:D-glyceraldehyde-3-phosphate glycolaldehyde transferase (rxn01200_c0), EC 2.2.1.1
   Glyceraldehyde3-phosphate + Sedoheptulose7-phosphate ⇌ ribose-5-phosphate + D-Xylulose5-phosphate  (cytosol)
   Genes: (ECL_04248 and ECL_03762) or (ECL_03992 and ECL_03642) or (ECL_03993 and ECL_03643)
   KEGG R01641

5. ATP:D-ribose-5-phosphate diphosphotransferase (rxn00770_c0), EC 2.7.6.1
   ATP + ribose-5-phosphate ⇌ AMP + H+ + PRPP  (cytosol)
   Genes: ECL_01593
   KEGG R01049

6. D-Ribose 1,5-phosphomutase (rxn00778_c0), EC 5.4.2.2, 5.4.2.7
   Ribose 1-phosphate ⇌ ribose-5-phosphate  (cytosol)
   Genes: ECL_00795
   KEGG R01057

7. ATP:2-dehydro-3-deoxy-D-gluconate 6-phosphotransferase (rxn01123_c0), EC 2.7.1.178, 2.7.1.45
   ATP + 2-keto-3-deoxygluconate ⇌ ADP + H+ + 2-Keto-3-deoxy-6-phosphogluconate  (cytosol)
   Genes: ECL_04930
   KEGG R01541

8. 2-dehydro-3-deoxy-D-gluconate-6-phosphate D-glyceraldehyde-3-phosphate-lyase (rxn03884_c0), EC 4.1.2.-, 4.1.2.14
   2-Keto-3-deoxy-6-phosphogluconate ⇌ Pyruvate + Glyceraldehyde3-phosphate  (cytosol)
   Genes: ECL_00649 and ECL_01448
   KEGG R05605

9. sedoheptulose-7-phosphate:D-glyceraldehyde-3-phosphate glyceronetransferase (rxn01333_c0), EC 2.2.1.2
   Glyceraldehyde3-phosphate + Sedoheptulose7-phosphate ⇌ D-fructose-6-phosphate + D-Erythrose4-phosphate  (cytosol)
   Genes: ECL_00821 and ECL_02894 and ECL_05034 and ECL_03761
   KEGG R08575

10. 2-deoxy-D-ribose-5-phosphate acetaldehyde-lyase (D-glyceraldehyde-3-phosphate-forming) (rxn00784_c0), EC 4.1.2.4
   deoxyribose-5-phosphate ⇌ Acetaldehyde + Glyceraldehyde3-phosphate  (cytosol)
   Genes: ECL_00793
   KEGG R01066

11. 2-Deoxy-D-ribose 1-phosphate 1,5-phosphomutase (rxn01986_c0), EC 5.4.2.7
   deoxyribose-1-phosphate ⇌ deoxyribose-5-phosphate  (cytosol)
   Genes: ECL_00795
   KEGG R02749

12. Deoxyribokinase (rxn01987_c0), EC 2.7.1.15
   ADP + H+ + deoxyribose-5-phosphate ⇌ ATP + Thyminose  (cytosol)
   Genes: ECL_05129
   KEGG R02750

13. beta-D-Glucose-6-phosphate:NADP+ 1-oxoreductase (rxn01975_c0), EC 1.1.1.49
   NADP + beta-D-Glucose 6-phosphate ⇌ NADPH + H+ + 6-phospho-D-glucono-1-5-lactone  (cytosol)
   Genes: ECL_01446
   KEGG R02736

14. 6-Phospho-D-glucono-1,5-lactone lactonohydrolase (rxn01476_c0), EC 3.1.1.31
   H2O + 6-phospho-D-glucono-1-5-lactone → H+ + 6-Phospho-D-gluconate  (cytosol)
   Genes: ECL_02970
   KEGG R02035

15. 6-Phospho-D-gluconate hydro-lyase(2-dehydro-3-deoxy-6-phospho-D-gluconate-forming) (rxn01477_c0), EC 4.2.1.12
   6-Phospho-D-gluconate → H2O + 2-Keto-3-deoxy-6-phosphogluconate  (cytosol)
   Genes: ECL_01447
   KEGG R02036

16. 6-Phospho-D-gluconate:NADP+ 2-oxidoreductase (decarboxylating) (rxn01115_c0), EC 1.1.1.351, 1.1.1.44
   NADP + 6-Phospho-D-gluconate → NADPH + CO2 + D-Ribulose5-phosphate  (cytosol)
   Genes: ECL_03352
   KEGG R01528

17. ATP:D-Gluconate 6-phosphotransferase (rxn01275_c0), EC 2.7.1.12
   ATP + GLCN ⇌ ADP + H+ + 6-Phospho-D-gluconate  (cytosol)
   Genes: ECL_04800 and ECL_00621
   KEGG R01737

18. D-Glucono-1,5-lactone lactonohydrolase (rxn01107_c0), EC 3.1.1.17
   H2O + Gluconolactone → H+ + GLCN  (cytosol)
   Genes: ECL_01092
   KEGG R01519